Group IIE secretory phospholipase A2 (gene PLA2G2E, UniProt Q9NZK7, HMDBP00065, locus 1p36.13); also called GIIE sPLA2, Phosphatidylcholine 2-acylhydrolase 2E, sPLA2-IIE (part 6 of 11)

Organism: Homo sapiens

Associated metabolites
PC(20:3(5Z,8Z,11Z)/20:5(6E,8Z,11Z,14Z,17Z)-OH(5)); PC(20:3(5Z,8Z,11Z)/20:5(7Z,9Z,11E,13E,17Z)-3OH(5,6,15)); PC(20:3(5Z,8Z,11Z)/22:5(4Z,7Z,10Z,13Z,19Z)-O(16,17)); PC(20:3(5Z,8Z,11Z)/22:6(4Z,7Z,10Z,12E,16Z,19Z)-OH(14)); PC(20:3(5Z,8Z,11Z)/22:6(4Z,7Z,10Z,13E,15E,19Z)-OH(17)); PC(20:3(5Z,8Z,11Z)/22:6(4Z,7Z,11E,13Z,15E,19Z)-2OH(10S,17)); PC(20:3(5Z,8Z,11Z)/22:6(4Z,8Z,10Z,13Z,16Z,19Z)-OH(7)); PC(20:3(5Z,8Z,11Z)/22:6(5Z,7Z,10Z,13Z,16Z,19Z)-OH(4)); PC(20:3(5Z,8Z,11Z)/22:6(5Z,8E,10Z,13Z,15E,19Z)-2OH(7S, 17S)); PC(20:3(5Z,8Z,11Z)/5-iso PGF2VI); PC(20:3(5Z,8Z,11Z)/6 keto-PGF1alpha); PC(20:3(5Z,8Z,11Z)/LTE4); PC(20:3(5Z,8Z,11Z)/PGD1); PC(20:3(5Z,8Z,11Z)/PGD2); PC(20:3(5Z,8Z,11Z)/PGE1); PC(20:3(5Z,8Z,11Z)/PGE2); PC(20:3(5Z,8Z,11Z)/PGF1alpha); PC(20:3(5Z,8Z,11Z)/PGF2alpha); PC(20:3(5Z,8Z,11Z)/PGJ2); PC(20:3(5Z,8Z,11Z)/TXB2); PC(20:3(5Z,8Z,14Z)-O(11S,12R)/14:0); PC(20:3(5Z,8Z,14Z)-O(11S,12R)/14:1(9Z)); PC(20:3(5Z,8Z,14Z)-O(11S,12R)/15:0); PC(20:3(5Z,8Z,14Z)-O(11S,12R)/16:0); PC(20:3(5Z,8Z,14Z)-O(11S,12R)/16:1(9Z)); PC(20:3(5Z,8Z,14Z)-O(11S,12R)/17:0); PC(20:3(5Z,8Z,14Z)-O(11S,12R)/18:0); PC(20:3(5Z,8Z,14Z)-O(11S,12R)/18:1(11Z)); PC(20:3(5Z,8Z,14Z)-O(11S,12R)/18:1(9Z)); PC(20:3(5Z,8Z,14Z)-O(11S,12R)/18:2(9Z,12Z)); PC(20:3(5Z,8Z,14Z)-O(11S,12R)/18:3(6Z,9Z,12Z)); PC(20:3(5Z,8Z,14Z)-O(11S,12R)/18:3(9Z,12Z,15Z)); PC(20:3(5Z,8Z,14Z)-O(11S,12R)/18:4(6Z,9Z,12Z,15Z)); PC(20:3(5Z,8Z,14Z)-O(11S,12R)/20:0); PC(20:3(5Z,8Z,14Z)-O(11S,12R)/20:1(11Z)); PC(20:3(5Z,8Z,14Z)-O(11S,12R)/20:2(11Z,14Z)); PC(20:3(5Z,8Z,14Z)-O(11S,12R)/20:3(5Z,8Z,11Z)); PC(20:3(5Z,8Z,14Z)-O(11S,12R)/20:3(8Z,11Z,14Z)); PC(20:3(5Z,8Z,14Z)-O(11S,12R)/20:4(5Z,8Z,11Z,14Z)); PC(20:3(5Z,8Z,14Z)-O(11S,12R)/20:4(8Z,11Z,14Z,17Z)); PC(20:3(5Z,8Z,14Z)-O(11S,12R)/20:5(5Z,8Z,11Z,14Z,17Z)); PC(20:3(5Z,8Z,14Z)-O(11S,12R)/22:0); PC(20:3(5Z,8Z,14Z)-O(11S,12R)/22:1(13Z)); PC(20:3(5Z,8Z,14Z)-O(11S,12R)/22:2(13Z,16Z)); PC(20:3(5Z,8Z,14Z)-O(11S,12R)/22:3(10Z,13Z,16Z)); PC(20:3(5Z,8Z,14Z)-O(11S,12R)/22:4(7Z,10Z,13Z,16Z)); PC(20:3(5Z,8Z,14Z)-O(11S,12R)/22:5(4Z,7Z,10Z,13Z,16Z)); PC(20:3(5Z,8Z,14Z)-O(11S,12R)/22:5(7Z,10Z,13Z,16Z,19Z)); PC(20:3(5Z,8Z,14Z)-O(11S,12R)/22:6(4Z,7Z,10Z,13Z,16Z,19Z)); PC(20:3(5Z,8Z,14Z)-O(11S,12R)/24:0); PC(20:3(5Z,8Z,14Z)-O(11S,12R)/24:1(15Z)); PC(20:3(5Z,8Z,14Z)-O(11S,12R)/2:0); PC(20:3(5Z,8Z,14Z)-O(11S,12R)/DiMe(11,3)); PC(20:3(5Z,8Z,14Z)-O(11S,12R)/DiMe(11,5)); PC(20:3(5Z,8Z,14Z)-O(11S,12R)/DiMe(13,5)); PC(20:3(5Z,8Z,14Z)-O(11S,12R)/DiMe(9,3)); PC(20:3(5Z,8Z,14Z)-O(11S,12R)/DiMe(9,5)); PC(20:3(5Z,8Z,14Z)-O(11S,12R)/P-16:0); PC(20:3(5Z,8Z,14Z)-O(11S,12R)/P-18:0); PC(20:3(5Z,8Z,14Z)-O(11S,12R)/P-18:1(11Z)); PC(20:3(5Z,8Z,14Z)-O(11S,12R)/P-18:1(9Z)); PC(20:3(6,8,11)-OH(5)/14:0); PC(20:3(6,8,11)-OH(5)/14:1(9Z)); PC(20:3(6,8,11)-OH(5)/15:0); PC(20:3(6,8,11)-OH(5)/16:0); PC(20:3(6,8,11)-OH(5)/16:1(9Z)); PC(20:3(6,8,11)-OH(5)/17:0); PC(20:3(6,8,11)-OH(5)/18:0); PC(20:3(6,8,11)-OH(5)/18:1(11Z)); PC(20:3(6,8,11)-OH(5)/18:1(9Z)); PC(20:3(6,8,11)-OH(5)/18:2(9Z,12Z)); PC(20:3(6,8,11)-OH(5)/18:3(6Z,9Z,12Z)); PC(20:3(6,8,11)-OH(5)/18:3(9Z,12Z,15Z)); PC(20:3(6,8,11)-OH(5)/18:4(6Z,9Z,12Z,15Z)); PC(20:3(6,8,11)-OH(5)/20:0); PC(20:3(6,8,11)-OH(5)/20:1(11Z)); PC(20:3(6,8,11)-OH(5)/20:2(11Z,14Z)); PC(20:3(6,8,11)-OH(5)/20:3(5Z,8Z,11Z)); PC(20:3(6,8,11)-OH(5)/20:3(8Z,11Z,14Z)); PC(20:3(6,8,11)-OH(5)/20:4(5Z,8Z,11Z,14Z)); PC(20:3(6,8,11)-OH(5)/20:4(8Z,11Z,14Z,17Z)); PC(20:3(6,8,11)-OH(5)/20:5(5Z,8Z,11Z,14Z,17Z)); PC(20:3(6,8,11)-OH(5)/22:0); PC(20:3(6,8,11)-OH(5)/22:1(13Z)); PC(20:3(6,8,11)-OH(5)/22:2(13Z,16Z)); PC(20:3(6,8,11)-OH(5)/22:3(10Z,13Z,16Z)); PC(20:3(6,8,11)-OH(5)/22:4(7Z,10Z,13Z,16Z)); PC(20:3(6,8,11)-OH(5)/22:5(4Z,7Z,10Z,13Z,16Z)); PC(20:3(6,8,11)-OH(5)/22:5(7Z,10Z,13Z,16Z,19Z)); PC(20:3(6,8,11)-OH(5)/22:6(4Z,7Z,10Z,13Z,16Z,19Z)); PC(20:3(6,8,11)-OH(5)/24:0); PC(20:3(6,8,11)-OH(5)/24:1(15Z)); PC(20:3(6,8,11)-OH(5)/2:0); PC(20:3(6,8,11)-OH(5)/DiMe(11,3)); PC(20:3(6,8,11)-OH(5)/DiMe(11,5)); PC(20:3(6,8,11)-OH(5)/DiMe(13,5)); PC(20:3(6,8,11)-OH(5)/DiMe(9,3)); PC(20:3(6,8,11)-OH(5)/DiMe(9,5)); PC(20:3(6,8,11)-OH(5)/P-16:0); PC(20:3(6,8,11)-OH(5)/P-18:0); PC(20:3(6,8,11)-OH(5)/P-18:1(11Z)); PC(20:3(6,8,11)-OH(5)/P-18:1(9Z)); PC(20:3(8Z,11Z,14Z)-2OH(5,6)/14:0); PC(20:3(8Z,11Z,14Z)-2OH(5,6)/14:1(9Z)); PC(20:3(8Z,11Z,14Z)-2OH(5,6)/15:0); PC(20:3(8Z,11Z,14Z)-2OH(5,6)/16:0); PC(20:3(8Z,11Z,14Z)-2OH(5,6)/16:1(9Z)); PC(20:3(8Z,11Z,14Z)-2OH(5,6)/17:0); PC(20:3(8Z,11Z,14Z)-2OH(5,6)/18:0); PC(20:3(8Z,11Z,14Z)-2OH(5,6)/18:1(11Z)); PC(20:3(8Z,11Z,14Z)-2OH(5,6)/18:1(9Z)); PC(20:3(8Z,11Z,14Z)-2OH(5,6)/18:2(9Z,12Z)); PC(20:3(8Z,11Z,14Z)-2OH(5,6)/18:3(6Z,9Z,12Z)); PC(20:3(8Z,11Z,14Z)-2OH(5,6)/18:3(9Z,12Z,15Z)); PC(20:3(8Z,11Z,14Z)-2OH(5,6)/18:4(6Z,9Z,12Z,15Z)); PC(20:3(8Z,11Z,14Z)-2OH(5,6)/20:0); PC(20:3(8Z,11Z,14Z)-2OH(5,6)/20:1(11Z)); PC(20:3(8Z,11Z,14Z)-2OH(5,6)/20:2(11Z,14Z)); PC(20:3(8Z,11Z,14Z)-2OH(5,6)/20:3(5Z,8Z,11Z)); PC(20:3(8Z,11Z,14Z)-2OH(5,6)/20:3(8Z,11Z,14Z)); PC(20:3(8Z,11Z,14Z)-2OH(5,6)/20:4(5Z,8Z,11Z,14Z)); PC(20:3(8Z,11Z,14Z)-2OH(5,6)/20:4(8Z,11Z,14Z,17Z)); PC(20:3(8Z,11Z,14Z)-2OH(5,6)/20:5(5Z,8Z,11Z,14Z,17Z)); PC(20:3(8Z,11Z,14Z)-2OH(5,6)/22:0); PC(20:3(8Z,11Z,14Z)-2OH(5,6)/22:1(13Z)); PC(20:3(8Z,11Z,14Z)-2OH(5,6)/22:2(13Z,16Z)); PC(20:3(8Z,11Z,14Z)-2OH(5,6)/22:3(10Z,13Z,16Z)); PC(20:3(8Z,11Z,14Z)-2OH(5,6)/22:4(7Z,10Z,13Z,16Z)); PC(20:3(8Z,11Z,14Z)-2OH(5,6)/22:5(4Z,7Z,10Z,13Z,16Z)); PC(20:3(8Z,11Z,14Z)-2OH(5,6)/22:5(7Z,10Z,13Z,16Z,19Z)); PC(20:3(8Z,11Z,14Z)-2OH(5,6)/22:6(4Z,7Z,10Z,13Z,16Z,19Z)); PC(20:3(8Z,11Z,14Z)-2OH(5,6)/24:0); PC(20:3(8Z,11Z,14Z)-2OH(5,6)/24:1(15Z)); PC(20:3(8Z,11Z,14Z)-2OH(5,6)/2:0); PC(20:3(8Z,11Z,14Z)-2OH(5,6)/DiMe(11,3)); PC(20:3(8Z,11Z,14Z)-2OH(5,6)/DiMe(11,5)); PC(20:3(8Z,11Z,14Z)-2OH(5,6)/DiMe(13,5)); PC(20:3(8Z,11Z,14Z)-2OH(5,6)/DiMe(9,3)); PC(20:3(8Z,11Z,14Z)-2OH(5,6)/DiMe(9,5)); PC(20:3(8Z,11Z,14Z)-2OH(5,6)/P-16:0); PC(20:3(8Z,11Z,14Z)-2OH(5,6)/P-18:0); PC(20:3(8Z,11Z,14Z)-2OH(5,6)/P-18:1(11Z)); PC(20:3(8Z,11Z,14Z)-2OH(5,6)/P-18:1(9Z)); PC(20:3(8Z,11Z,14Z)-O(5,6)/14:0); PC(20:3(8Z,11Z,14Z)-O(5,6)/14:1(9Z)); PC(20:3(8Z,11Z,14Z)-O(5,6)/15:0); PC(20:3(8Z,11Z,14Z)-O(5,6)/16:0); PC(20:3(8Z,11Z,14Z)-O(5,6)/16:1(9Z)); PC(20:3(8Z,11Z,14Z)-O(5,6)/17:0); PC(20:3(8Z,11Z,14Z)-O(5,6)/18:0); PC(20:3(8Z,11Z,14Z)-O(5,6)/18:1(11Z)); PC(20:3(8Z,11Z,14Z)-O(5,6)/18:1(9Z)); PC(20:3(8Z,11Z,14Z)-O(5,6)/18:2(9Z,12Z)); PC(20:3(8Z,11Z,14Z)-O(5,6)/18:3(6Z,9Z,12Z)); PC(20:3(8Z,11Z,14Z)-O(5,6)/18:3(9Z,12Z,15Z)); PC(20:3(8Z,11Z,14Z)-O(5,6)/18:4(6Z,9Z,12Z,15Z)); PC(20:3(8Z,11Z,14Z)-O(5,6)/20:0); PC(20:3(8Z,11Z,14Z)-O(5,6)/20:1(11Z)); PC(20:3(8Z,11Z,14Z)-O(5,6)/20:2(11Z,14Z)); PC(20:3(8Z,11Z,14Z)-O(5,6)/20:3(5Z,8Z,11Z)); PC(20:3(8Z,11Z,14Z)-O(5,6)/20:3(8Z,11Z,14Z)); PC(20:3(8Z,11Z,14Z)-O(5,6)/20:4(5Z,8Z,11Z,14Z)); PC(20:3(8Z,11Z,14Z)-O(5,6)/20:4(8Z,11Z,14Z,17Z)); PC(20:3(8Z,11Z,14Z)-O(5,6)/20:5(5Z,8Z,11Z,14Z,17Z)); PC(20:3(8Z,11Z,14Z)-O(5,6)/22:0); PC(20:3(8Z,11Z,14Z)-O(5,6)/22:1(13Z)); PC(20:3(8Z,11Z,14Z)-O(5,6)/22:2(13Z,16Z)); PC(20:3(8Z,11Z,14Z)-O(5,6)/22:3(10Z,13Z,16Z)); PC(20:3(8Z,11Z,14Z)-O(5,6)/22:4(7Z,10Z,13Z,16Z)); PC(20:3(8Z,11Z,14Z)-O(5,6)/22:5(4Z,7Z,10Z,13Z,16Z)); PC(20:3(8Z,11Z,14Z)-O(5,6)/22:5(7Z,10Z,13Z,16Z,19Z)); PC(20:3(8Z,11Z,14Z)-O(5,6)/22:6(4Z,7Z,10Z,13Z,16Z,19Z)); PC(20:3(8Z,11Z,14Z)-O(5,6)/24:0); PC(20:3(8Z,11Z,14Z)-O(5,6)/24:1(15Z)); PC(20:3(8Z,11Z,14Z)-O(5,6)/2:0); PC(20:3(8Z,11Z,14Z)-O(5,6)/DiMe(11,3)); PC(20:3(8Z,11Z,14Z)-O(5,6)/DiMe(11,5)); PC(20:3(8Z,11Z,14Z)-O(5,6)/DiMe(13,5)); PC(20:3(8Z,11Z,14Z)-O(5,6)/DiMe(9,3)); PC(20:3(8Z,11Z,14Z)-O(5,6)/DiMe(9,5)); PC(20:3(8Z,11Z,14Z)-O(5,6)/P-16:0); PC(20:3(8Z,11Z,14Z)-O(5,6)/P-18:0); PC(20:3(8Z,11Z,14Z)-O(5,6)/P-18:1(11Z)); PC(20:3(8Z,11Z,14Z)-O(5,6)/P-18:1(9Z)); PC(20:3(8Z,11Z,14Z)/18:1(12Z)-2OH(9,10)); PC(20:3(8Z,11Z,14Z)/18:1(12Z)-O(9S,10R)); PC(20:3(8Z,11Z,14Z)/18:1(9Z)-O(12,13)); PC(20:3(8Z,11Z,14Z)/18:2(10E,12Z)+=O(9)); PC(20:3(8Z,11Z,14Z)/18:2(9Z,11E)+=O(13)); PC(20:3(8Z,11Z,14Z)/18:3(10,12,15)-OH(9)); PC(20:3(8Z,11Z,14Z)/18:3(9,11,15)-OH(13)); PC(20:3(8Z,11Z,14Z)/20:3(5Z,11Z,14Z)-O(8,9)); PC(20:3(8Z,11Z,14Z)/20:3(5Z,8Z,11Z)-O(14R,15S)); PC(20:3(8Z,11Z,14Z)/20:3(5Z,8Z,14Z)-O(11S,12R)); PC(20:3(8Z,11Z,14Z)/20:3(6,8,11)-OH(5)); PC(20:3(8Z,11Z,14Z)/20:3(8Z,11Z,14Z)-2OH(5,6)); PC(20:3(8Z,11Z,14Z)/20:3(8Z,11Z,14Z)-O(5,6)); PC(20:3(8Z,11Z,14Z)/20:4(5E,8Z,12Z,14Z)-OH(11R)); PC(20:3(8Z,11Z,14Z)/20:4(5Z,7E,11Z,14Z)-OH(9)); PC(20:3(8Z,11Z,14Z)/20:4(5Z,8Z,10E,14Z)-OH(12S)); PC(20:3(8Z,11Z,14Z)/20:4(5Z,8Z,11Z,13E)+=O(15)); PC(20:3(8Z,11Z,14Z)/20:4(5Z,8Z,11Z,13E)-OH(15S)); PC(20:3(8Z,11Z,14Z)/20:4(5Z,8Z,11Z,14Z)-OH(16R)); PC(20:3(8Z,11Z,14Z)/20:4(5Z,8Z,11Z,14Z)-OH(17)); PC(20:3(8Z,11Z,14Z)/20:4(5Z,8Z,11Z,14Z)-OH(18R)); PC(20:3(8Z,11Z,14Z)/20:4(5Z,8Z,11Z,14Z)-OH(19S)); PC(20:3(8Z,11Z,14Z)/20:4(5Z,8Z,11Z,14Z)-OH(20)); PC(20:3(8Z,11Z,14Z)/20:4(6E,8Z,11Z,13E)-2OH(5S,15S)); PC(20:3(8Z,11Z,14Z)/20:4(6E,8Z,11Z,14Z)+=O(5)); PC(20:3(8Z,11Z,14Z)/20:4(6E,8Z,11Z,14Z)-OH(5S)); PC(20:3(8Z,11Z,14Z)/20:4(6Z,8E,10E,14Z)-2OH(5S,12R)); PC(20:3(8Z,11Z,14Z)/20:4(7E,9E,11Z,13E)-3OH(5S,6R,15S)); PC(20:3(8Z,11Z,14Z)/20:4(8Z,11Z,14Z,17Z)-2OH(5S,6R)); PC(20:3(8Z,11Z,14Z)/20:5(5Z,8Z,10E,14Z,17Z)-OH(12)); PC(20:3(8Z,11Z,14Z)/20:5(5Z,8Z,11Z,14Z,16E)-OH(18)); PC(20:3(8Z,11Z,14Z)/20:5(5Z,8Z,11Z,14Z,16E)-OH(18R)); PC(20:3(8Z,11Z,14Z)/20:5(6E,8Z,11Z,14Z,17Z)-OH(5)); PC(20:3(8Z,11Z,14Z)/20:5(7Z,9Z,11E,13E,17Z)-3OH(5,6,15)); PC(20:3(8Z,11Z,14Z)/22:5(4Z,7Z,10Z,13Z,19Z)-O(16,17)); PC(20:3(8Z,11Z,14Z)/22:6(4Z,7Z,10Z,12E,16Z,19Z)-OH(14)); PC(20:3(8Z,11Z,14Z)/22:6(4Z,7Z,10Z,13E,15E,19Z)-OH(17)); PC(20:3(8Z,11Z,14Z)/22:6(4Z,7Z,11E,13Z,15E,19Z)-2OH(10S,17)); PC(20:3(8Z,11Z,14Z)/22:6(4Z,8Z,10Z,13Z,16Z,19Z)-OH(7)); PC(20:3(8Z,11Z,14Z)/22:6(5Z,7Z,10Z,13Z,16Z,19Z)-OH(4)); PC(20:3(8Z,11Z,14Z)/22:6(5Z,8E,10Z,13Z,15E,19Z)-2OH(7S, 17S)); PC(20:3(8Z,11Z,14Z)/5-iso PGF2VI); PC(20:3(8Z,11Z,14Z)/6 keto-PGF1alpha); PC(20:3(8Z,11Z,14Z)/LTE4); PC(20:3(8Z,11Z,14Z)/PGD1); PC(20:3(8Z,11Z,14Z)/PGD2); PC(20:3(8Z,11Z,14Z)/PGE1); PC(20:3(8Z,11Z,14Z)/PGE2); PC(20:3(8Z,11Z,14Z)/PGF1alpha); PC(20:3(8Z,11Z,14Z)/PGF2alpha); PC(20:3(8Z,11Z,14Z)/PGJ2); PC(20:3(8Z,11Z,14Z)/TXB2); PC(20:4(5E,8Z,12Z,14Z)-OH(11R)/14:0); PC(20:4(5E,8Z,12Z,14Z)-OH(11R)/14:1(9Z)); PC(20:4(5E,8Z,12Z,14Z)-OH(11R)/15:0); PC(20:4(5E,8Z,12Z,14Z)-OH(11R)/16:0); PC(20:4(5E,8Z,12Z,14Z)-OH(11R)/16:1(9Z)); PC(20:4(5E,8Z,12Z,14Z)-OH(11R)/17:0); PC(20:4(5E,8Z,12Z,14Z)-OH(11R)/18:0); PC(20:4(5E,8Z,12Z,14Z)-OH(11R)/18:1(11Z)); PC(20:4(5E,8Z,12Z,14Z)-OH(11R)/18:1(9Z)); PC(20:4(5E,8Z,12Z,14Z)-OH(11R)/18:2(9Z,12Z)); PC(20:4(5E,8Z,12Z,14Z)-OH(11R)/18:3(6Z,9Z,12Z)); PC(20:4(5E,8Z,12Z,14Z)-OH(11R)/18:3(9Z,12Z,15Z)); PC(20:4(5E,8Z,12Z,14Z)-OH(11R)/18:4(6Z,9Z,12Z,15Z)); PC(20:4(5E,8Z,12Z,14Z)-OH(11R)/20:0); PC(20:4(5E,8Z,12Z,14Z)-OH(11R)/20:1(11Z)); PC(20:4(5E,8Z,12Z,14Z)-OH(11R)/20:2(11Z,14Z)); PC(20:4(5E,8Z,12Z,14Z)-OH(11R)/20:3(5Z,8Z,11Z)); PC(20:4(5E,8Z,12Z,14Z)-OH(11R)/20:3(8Z,11Z,14Z)); PC(20:4(5E,8Z,12Z,14Z)-OH(11R)/20:4(5Z,8Z,11Z,14Z)); PC(20:4(5E,8Z,12Z,14Z)-OH(11R)/20:4(8Z,11Z,14Z,17Z)); PC(20:4(5E,8Z,12Z,14Z)-OH(11R)/20:5(5Z,8Z,11Z,14Z,17Z)); PC(20:4(5E,8Z,12Z,14Z)-OH(11R)/22:0); PC(20:4(5E,8Z,12Z,14Z)-OH(11R)/22:1(13Z)); PC(20:4(5E,8Z,12Z,14Z)-OH(11R)/22:2(13Z,16Z)); PC(20:4(5E,8Z,12Z,14Z)-OH(11R)/22:3(10Z,13Z,16Z)); PC(20:4(5E,8Z,12Z,14Z)-OH(11R)/22:4(7Z,10Z,13Z,16Z)); PC(20:4(5E,8Z,12Z,14Z)-OH(11R)/22:5(4Z,7Z,10Z,13Z,16Z)); PC(20:4(5E,8Z,12Z,14Z)-OH(11R)/22:5(7Z,10Z,13Z,16Z,19Z)); PC(20:4(5E,8Z,12Z,14Z)-OH(11R)/22:6(4Z,7Z,10Z,13Z,16Z,19Z)); PC(20:4(5E,8Z,12Z,14Z)-OH(11R)/24:0); PC(20:4(5E,8Z,12Z,14Z)-OH(11R)/24:1(15Z)); PC(20:4(5E,8Z,12Z,14Z)-OH(11R)/2:0); PC(20:4(5E,8Z,12Z,14Z)-OH(11R)/DiMe(11,3)); PC(20:4(5E,8Z,12Z,14Z)-OH(11R)/DiMe(11,5)); PC(20:4(5E,8Z,12Z,14Z)-OH(11R)/DiMe(13,5)); PC(20:4(5E,8Z,12Z,14Z)-OH(11R)/DiMe(9,3)); PC(20:4(5E,8Z,12Z,14Z)-OH(11R)/DiMe(9,5)); PC(20:4(5E,8Z,12Z,14Z)-OH(11R)/P-16:0); PC(20:4(5E,8Z,12Z,14Z)-OH(11R)/P-18:0); PC(20:4(5E,8Z,12Z,14Z)-OH(11R)/P-18:1(11Z)); PC(20:4(5E,8Z,12Z,14Z)-OH(11R)/P-18:1(9Z)); PC(20:4(5Z,7E,11Z,14Z)-OH(9)/14:0); PC(20:4(5Z,7E,11Z,14Z)-OH(9)/14:1(9Z)); PC(20:4(5Z,7E,11Z,14Z)-OH(9)/15:0); PC(20:4(5Z,7E,11Z,14Z)-OH(9)/16:0); PC(20:4(5Z,7E,11Z,14Z)-OH(9)/16:1(9Z)); PC(20:4(5Z,7E,11Z,14Z)-OH(9)/17:0); PC(20:4(5Z,7E,11Z,14Z)-OH(9)/18:0); PC(20:4(5Z,7E,11Z,14Z)-OH(9)/18:1(11Z)); PC(20:4(5Z,7E,11Z,14Z)-OH(9)/18:1(9Z)); PC(20:4(5Z,7E,11Z,14Z)-OH(9)/18:2(9Z,12Z)); PC(20:4(5Z,7E,11Z,14Z)-OH(9)/18:3(6Z,9Z,12Z)); PC(20:4(5Z,7E,11Z,14Z)-OH(9)/18:3(9Z,12Z,15Z)); PC(20:4(5Z,7E,11Z,14Z)-OH(9)/18:4(6Z,9Z,12Z,15Z)); PC(20:4(5Z,7E,11Z,14Z)-OH(9)/20:0); PC(20:4(5Z,7E,11Z,14Z)-OH(9)/20:1(11Z)); PC(20:4(5Z,7E,11Z,14Z)-OH(9)/20:2(11Z,14Z)); PC(20:4(5Z,7E,11Z,14Z)-OH(9)/20:3(5Z,8Z,11Z)); PC(20:4(5Z,7E,11Z,14Z)-OH(9)/20:3(8Z,11Z,14Z)); PC(20:4(5Z,7E,11Z,14Z)-OH(9)/20:4(5Z,8Z,11Z,14Z)); PC(20:4(5Z,7E,11Z,14Z)-OH(9)/20:4(8Z,11Z,14Z,17Z)); PC(20:4(5Z,7E,11Z,14Z)-OH(9)/20:5(5Z,8Z,11Z,14Z,17Z)); PC(20:4(5Z,7E,11Z,14Z)-OH(9)/22:0); PC(20:4(5Z,7E,11Z,14Z)-OH(9)/22:1(13Z)); PC(20:4(5Z,7E,11Z,14Z)-OH(9)/22:2(13Z,16Z)); PC(20:4(5Z,7E,11Z,14Z)-OH(9)/22:3(10Z,13Z,16Z)); PC(20:4(5Z,7E,11Z,14Z)-OH(9)/22:4(7Z,10Z,13Z,16Z)); PC(20:4(5Z,7E,11Z,14Z)-OH(9)/22:5(4Z,7Z,10Z,13Z,16Z)); PC(20:4(5Z,7E,11Z,14Z)-OH(9)/22:5(7Z,10Z,13Z,16Z,19Z)); PC(20:4(5Z,7E,11Z,14Z)-OH(9)/22:6(4Z,7Z,10Z,13Z,16Z,19Z)); PC(20:4(5Z,7E,11Z,14Z)-OH(9)/24:0); PC(20:4(5Z,7E,11Z,14Z)-OH(9)/24:1(15Z)); PC(20:4(5Z,7E,11Z,14Z)-OH(9)/2:0); PC(20:4(5Z,7E,11Z,14Z)-OH(9)/DiMe(11,3)); PC(20:4(5Z,7E,11Z,14Z)-OH(9)/DiMe(11,5)); PC(20:4(5Z,7E,11Z,14Z)-OH(9)/DiMe(13,5)); PC(20:4(5Z,7E,11Z,14Z)-OH(9)/DiMe(9,3)); PC(20:4(5Z,7E,11Z,14Z)-OH(9)/DiMe(9,5)); PC(20:4(5Z,7E,11Z,14Z)-OH(9)/P-16:0); PC(20:4(5Z,7E,11Z,14Z)-OH(9)/P-18:0); PC(20:4(5Z,7E,11Z,14Z)-OH(9)/P-18:1(11Z)); PC(20:4(5Z,7E,11Z,14Z)-OH(9)/P-18:1(9Z)); PC(20:4(5Z,8Z,10E,14Z)-OH(12S)/14:0); PC(20:4(5Z,8Z,10E,14Z)-OH(12S)/14:1(9Z)); PC(20:4(5Z,8Z,10E,14Z)-OH(12S)/15:0); PC(20:4(5Z,8Z,10E,14Z)-OH(12S)/16:0); PC(20:4(5Z,8Z,10E,14Z)-OH(12S)/16:1(9Z)); PC(20:4(5Z,8Z,10E,14Z)-OH(12S)/17:0); PC(20:4(5Z,8Z,10E,14Z)-OH(12S)/18:0); PC(20:4(5Z,8Z,10E,14Z)-OH(12S)/18:1(11Z)); PC(20:4(5Z,8Z,10E,14Z)-OH(12S)/18:1(9Z)); PC(20:4(5Z,8Z,10E,14Z)-OH(12S)/18:2(9Z,12Z)); PC(20:4(5Z,8Z,10E,14Z)-OH(12S)/18:3(6Z,9Z,12Z)); PC(20:4(5Z,8Z,10E,14Z)-OH(12S)/18:3(9Z,12Z,15Z)); PC(20:4(5Z,8Z,10E,14Z)-OH(12S)/18:4(6Z,9Z,12Z,15Z)); PC(20:4(5Z,8Z,10E,14Z)-OH(12S)/20:0); PC(20:4(5Z,8Z,10E,14Z)-OH(12S)/20:1(11Z)); PC(20:4(5Z,8Z,10E,14Z)-OH(12S)/20:2(11Z,14Z)); PC(20:4(5Z,8Z,10E,14Z)-OH(12S)/20:3(5Z,8Z,11Z)); PC(20:4(5Z,8Z,10E,14Z)-OH(12S)/20:3(8Z,11Z,14Z)); PC(20:4(5Z,8Z,10E,14Z)-OH(12S)/20:4(5Z,8Z,11Z,14Z)); PC(20:4(5Z,8Z,10E,14Z)-OH(12S)/20:4(8Z,11Z,14Z,17Z)); PC(20:4(5Z,8Z,10E,14Z)-OH(12S)/20:5(5Z,8Z,11Z,14Z,17Z)); PC(20:4(5Z,8Z,10E,14Z)-OH(12S)/22:0); PC(20:4(5Z,8Z,10E,14Z)-OH(12S)/22:1(13Z)); PC(20:4(5Z,8Z,10E,14Z)-OH(12S)/22:2(13Z,16Z)); PC(20:4(5Z,8Z,10E,14Z)-OH(12S)/22:3(10Z,13Z,16Z)); PC(20:4(5Z,8Z,10E,14Z)-OH(12S)/22:4(7Z,10Z,13Z,16Z)); PC(20:4(5Z,8Z,10E,14Z)-OH(12S)/22:5(4Z,7Z,10Z,13Z,16Z)); PC(20:4(5Z,8Z,10E,14Z)-OH(12S)/22:5(7Z,10Z,13Z,16Z,19Z)); PC(20:4(5Z,8Z,10E,14Z)-OH(12S)/22:6(4Z,7Z,10Z,13Z,16Z,19Z)); PC(20:4(5Z,8Z,10E,14Z)-OH(12S)/24:0); PC(20:4(5Z,8Z,10E,14Z)-OH(12S)/24:1(15Z)); PC(20:4(5Z,8Z,10E,14Z)-OH(12S)/2:0); PC(20:4(5Z,8Z,10E,14Z)-OH(12S)/DiMe(11,3)); PC(20:4(5Z,8Z,10E,14Z)-OH(12S)/DiMe(11,5)); PC(20:4(5Z,8Z,10E,14Z)-OH(12S)/DiMe(13,5)); PC(20:4(5Z,8Z,10E,14Z)-OH(12S)/DiMe(9,3)); PC(20:4(5Z,8Z,10E,14Z)-OH(12S)/DiMe(9,5)); PC(20:4(5Z,8Z,10E,14Z)-OH(12S)/P-16:0); PC(20:4(5Z,8Z,10E,14Z)-OH(12S)/P-18:0); PC(20:4(5Z,8Z,10E,14Z)-OH(12S)/P-18:1(11Z)); PC(20:4(5Z,8Z,10E,14Z)-OH(12S)/P-18:1(9Z)); PC(20:4(5Z,8Z,11Z,13E)+=O(15)/14:0); PC(20:4(5Z,8Z,11Z,13E)+=O(15)/14:1(9Z)); PC(20:4(5Z,8Z,11Z,13E)+=O(15)/15:0); PC(20:4(5Z,8Z,11Z,13E)+=O(15)/16:0); PC(20:4(5Z,8Z,11Z,13E)+=O(15)/16:1(9Z)); PC(20:4(5Z,8Z,11Z,13E)+=O(15)/17:0); PC(20:4(5Z,8Z,11Z,13E)+=O(15)/18:0); PC(20:4(5Z,8Z,11Z,13E)+=O(15)/18:1(11Z)); PC(20:4(5Z,8Z,11Z,13E)+=O(15)/18:1(9Z)); PC(20:4(5Z,8Z,11Z,13E)+=O(15)/18:2(9Z,12Z)); PC(20:4(5Z,8Z,11Z,13E)+=O(15)/18:3(6Z,9Z,12Z)); PC(20:4(5Z,8Z,11Z,13E)+=O(15)/18:3(9Z,12Z,15Z)); PC(20:4(5Z,8Z,11Z,13E)+=O(15)/18:4(6Z,9Z,12Z,15Z)); PC(20:4(5Z,8Z,11Z,13E)+=O(15)/20:0); PC(20:4(5Z,8Z,11Z,13E)+=O(15)/20:1(11Z)); PC(20:4(5Z,8Z,11Z,13E)+=O(15)/20:2(11Z,14Z)); PC(20:4(5Z,8Z,11Z,13E)+=O(15)/20:3(5Z,8Z,11Z)); PC(20:4(5Z,8Z,11Z,13E)+=O(15)/20:3(8Z,11Z,14Z)); PC(20:4(5Z,8Z,11Z,13E)+=O(15)/20:4(5Z,8Z,11Z,14Z)); PC(20:4(5Z,8Z,11Z,13E)+=O(15)/20:4(8Z,11Z,14Z,17Z)); PC(20:4(5Z,8Z,11Z,13E)+=O(15)/20:5(5Z,8Z,11Z,14Z,17Z)); PC(20:4(5Z,8Z,11Z,13E)+=O(15)/22:0); PC(20:4(5Z,8Z,11Z,13E)+=O(15)/22:1(13Z)); PC(20:4(5Z,8Z,11Z,13E)+=O(15)/22:2(13Z,16Z)); PC(20:4(5Z,8Z,11Z,13E)+=O(15)/22:4(7Z,10Z,13Z,16Z)); PC(20:4(5Z,8Z,11Z,13E)+=O(15)/22:5(4Z,7Z,10Z,13Z,16Z)); PC(20:4(5Z,8Z,11Z,13E)+=O(15)/22:5(7Z,10Z,13Z,16Z,19Z)); PC(20:4(5Z,8Z,11Z,13E)+=O(15)/22:6(4Z,7Z,10Z,13Z,16Z,19Z)); PC(20:4(5Z,8Z,11Z,13E)+=O(15)/24:0); PC(20:4(5Z,8Z,11Z,13E)+=O(15)/24:1(15Z)); PC(20:4(5Z,8Z,11Z,13E)+=O(15)/2:0); PC(20:4(5Z,8Z,11Z,13E)+=O(15)/DiMe(11,3)); PC(20:4(5Z,8Z,11Z,13E)+=O(15)/DiMe(11,5)); PC(20:4(5Z,8Z,11Z,13E)+=O(15)/DiMe(13,5)); PC(20:4(5Z,8Z,11Z,13E)+=O(15)/DiMe(9,3)); PC(20:4(5Z,8Z,11Z,13E)+=O(15)/DiMe(9,5)); PC(20:4(5Z,8Z,11Z,13E)+=O(15)/P-16:0); PC(20:4(5Z,8Z,11Z,13E)+=O(15)/P-18:0); PC(20:4(5Z,8Z,11Z,13E)+=O(15)/P-18:1(11Z)); PC(20:4(5Z,8Z,11Z,13E)+=O(15)/P-18:1(9Z)); PC(20:4(5Z,8Z,11Z,13E)-OH(15S)/14:0); PC(20:4(5Z,8Z,11Z,13E)-OH(15S)/14:1(9Z)); PC(20:4(5Z,8Z,11Z,13E)-OH(15S)/15:0); PC(20:4(5Z,8Z,11Z,13E)-OH(15S)/16:0); PC(20:4(5Z,8Z,11Z,13E)-OH(15S)/16:1(9Z)); PC(20:4(5Z,8Z,11Z,13E)-OH(15S)/17:0); PC(20:4(5Z,8Z,11Z,13E)-OH(15S)/18:0); PC(20:4(5Z,8Z,11Z,13E)-OH(15S)/18:1(11Z)); PC(20:4(5Z,8Z,11Z,13E)-OH(15S)/18:1(9Z)); PC(20:4(5Z,8Z,11Z,13E)-OH(15S)/18:2(9Z,12Z)); PC(20:4(5Z,8Z,11Z,13E)-OH(15S)/18:3(6Z,9Z,12Z)); PC(20:4(5Z,8Z,11Z,13E)-OH(15S)/18:3(9Z,12Z,15Z)); PC(20:4(5Z,8Z,11Z,13E)-OH(15S)/18:4(6Z,9Z,12Z,15Z)); PC(20:4(5Z,8Z,11Z,13E)-OH(15S)/20:0); PC(20:4(5Z,8Z,11Z,13E)-OH(15S)/20:1(11Z)); PC(20:4(5Z,8Z,11Z,13E)-OH(15S)/20:2(11Z,14Z)); PC(20:4(5Z,8Z,11Z,13E)-OH(15S)/20:3(5Z,8Z,11Z)); PC(20:4(5Z,8Z,11Z,13E)-OH(15S)/20:3(8Z,11Z,14Z)); PC(20:4(5Z,8Z,11Z,13E)-OH(15S)/20:4(5Z,8Z,11Z,14Z)); PC(20:4(5Z,8Z,11Z,13E)-OH(15S)/20:4(8Z,11Z,14Z,17Z)); PC(20:4(5Z,8Z,11Z,13E)-OH(15S)/20:5(5Z,8Z,11Z,14Z,17Z)); PC(20:4(5Z,8Z,11Z,13E)-OH(15S)/22:0); PC(20:4(5Z,8Z,11Z,13E)-OH(15S)/22:1(13Z)); PC(20:4(5Z,8Z,11Z,13E)-OH(15S)/22:2(13Z,16Z)); PC(20:4(5Z,8Z,11Z,13E)-OH(15S)/22:3(10Z,13Z,16Z)); PC(20:4(5Z,8Z,11Z,13E)-OH(15S)/22:4(7Z,10Z,13Z,16Z)); PC(20:4(5Z,8Z,11Z,13E)-OH(15S)/22:5(4Z,7Z,10Z,13Z,16Z)); PC(20:4(5Z,8Z,11Z,13E)-OH(15S)/22:5(7Z,10Z,13Z,16Z,19Z)); PC(20:4(5Z,8Z,11Z,13E)-OH(15S)/22:6(4Z,7Z,10Z,13Z,16Z,19Z)); PC(20:4(5Z,8Z,11Z,13E)-OH(15S)/24:0); PC(20:4(5Z,8Z,11Z,13E)-OH(15S)/24:1(15Z)); PC(20:4(5Z,8Z,11Z,13E)-OH(15S)/2:0); PC(20:4(5Z,8Z,11Z,13E)-OH(15S)/DiMe(11,3)); PC(20:4(5Z,8Z,11Z,13E)-OH(15S)/DiMe(11,5)); PC(20:4(5Z,8Z,11Z,13E)-OH(15S)/DiMe(13,5)); PC(20:4(5Z,8Z,11Z,13E)-OH(15S)/DiMe(9,3)); PC(20:4(5Z,8Z,11Z,13E)-OH(15S)/DiMe(9,5)); PC(20:4(5Z,8Z,11Z,13E)-OH(15S)/P-16:0); PC(20:4(5Z,8Z,11Z,13E)-OH(15S)/P-18:0); PC(20:4(5Z,8Z,11Z,13E)-OH(15S)/P-18:1(11Z)); PC(20:4(5Z,8Z,11Z,13E)-OH(15S)/P-18:1(9Z)); PC(20:4(5Z,8Z,11Z,14Z)-OH(16R)/14:0); PC(20:4(5Z,8Z,11Z,14Z)-OH(16R)/14:1(9Z)); PC(20:4(5Z,8Z,11Z,14Z)-OH(16R)/15:0); PC(20:4(5Z,8Z,11Z,14Z)-OH(16R)/16:0); PC(20:4(5Z,8Z,11Z,14Z)-OH(16R)/16:1(9Z)); PC(20:4(5Z,8Z,11Z,14Z)-OH(16R)/17:0); PC(20:4(5Z,8Z,11Z,14Z)-OH(16R)/18:0); PC(20:4(5Z,8Z,11Z,14Z)-OH(16R)/18:1(11Z)); PC(20:4(5Z,8Z,11Z,14Z)-OH(16R)/18:1(9Z)); PC(20:4(5Z,8Z,11Z,14Z)-OH(16R)/18:2(9Z,12Z)); PC(20:4(5Z,8Z,11Z,14Z)-OH(16R)/18:3(6Z,9Z,12Z)); PC(20:4(5Z,8Z,11Z,14Z)-OH(16R)/18:3(9Z,12Z,15Z)); PC(20:4(5Z,8Z,11Z,14Z)-OH(16R)/18:4(6Z,9Z,12Z,15Z)); PC(20:4(5Z,8Z,11Z,14Z)-OH(16R)/20:0); PC(20:4(5Z,8Z,11Z,14Z)-OH(16R)/20:1(11Z)); PC(20:4(5Z,8Z,11Z,14Z)-OH(16R)/20:2(11Z,14Z)); PC(20:4(5Z,8Z,11Z,14Z)-OH(16R)/20:3(5Z,8Z,11Z)); PC(20:4(5Z,8Z,11Z,14Z)-OH(16R)/20:3(8Z,11Z,14Z)); PC(20:4(5Z,8Z,11Z,14Z)-OH(16R)/20:4(5Z,8Z,11Z,14Z)); PC(20:4(5Z,8Z,11Z,14Z)-OH(16R)/20:4(8Z,11Z,14Z,17Z)); PC(20:4(5Z,8Z,11Z,14Z)-OH(16R)/20:5(5Z,8Z,11Z,14Z,17Z)); PC(20:4(5Z,8Z,11Z,14Z)-OH(16R)/22:0); PC(20:4(5Z,8Z,11Z,14Z)-OH(16R)/22:1(13Z)); PC(20:4(5Z,8Z,11Z,14Z)-OH(16R)/22:2(13Z,16Z)); PC(20:4(5Z,8Z,11Z,14Z)-OH(16R)/22:3(10Z,13Z,16Z)); PC(20:4(5Z,8Z,11Z,14Z)-OH(16R)/22:4(7Z,10Z,13Z,16Z)); PC(20:4(5Z,8Z,11Z,14Z)-OH(16R)/22:5(4Z,7Z,10Z,13Z,16Z)); PC(20:4(5Z,8Z,11Z,14Z)-OH(16R)/22:5(7Z,10Z,13Z,16Z,19Z)); PC(20:4(5Z,8Z,11Z,14Z)-OH(16R)/22:6(4Z,7Z,10Z,13Z,16Z,19Z)); PC(20:4(5Z,8Z,11Z,14Z)-OH(16R)/24:0); PC(20:4(5Z,8Z,11Z,14Z)-OH(16R)/24:1(15Z)); PC(20:4(5Z,8Z,11Z,14Z)-OH(16R)/2:0); PC(20:4(5Z,8Z,11Z,14Z)-OH(16R)/DiMe(11,3)); PC(20:4(5Z,8Z,11Z,14Z)-OH(16R)/DiMe(11,5)); PC(20:4(5Z,8Z,11Z,14Z)-OH(16R)/DiMe(13,5)); PC(20:4(5Z,8Z,11Z,14Z)-OH(16R)/DiMe(9,3)); PC(20:4(5Z,8Z,11Z,14Z)-OH(16R)/DiMe(9,5)); PC(20:4(5Z,8Z,11Z,14Z)-OH(16R)/P-16:0); PC(20:4(5Z,8Z,11Z,14Z)-OH(16R)/P-18:0); PC(20:4(5Z,8Z,11Z,14Z)-OH(16R)/P-18:1(11Z)); PC(20:4(5Z,8Z,11Z,14Z)-OH(16R)/P-18:1(9Z)); PC(20:4(5Z,8Z,11Z,14Z)-OH(17)/14:0); PC(20:4(5Z,8Z,11Z,14Z)-OH(17)/14:1(9Z)); PC(20:4(5Z,8Z,11Z,14Z)-OH(17)/15:0); PC(20:4(5Z,8Z,11Z,14Z)-OH(17)/16:0); PC(20:4(5Z,8Z,11Z,14Z)-OH(17)/16:1(9Z)); PC(20:4(5Z,8Z,11Z,14Z)-OH(17)/17:0); PC(20:4(5Z,8Z,11Z,14Z)-OH(17)/18:0); PC(20:4(5Z,8Z,11Z,14Z)-OH(17)/18:1(11Z)); PC(20:4(5Z,8Z,11Z,14Z)-OH(17)/18:1(9Z)); PC(20:4(5Z,8Z,11Z,14Z)-OH(17)/18:2(9Z,12Z)); PC(20:4(5Z,8Z,11Z,14Z)-OH(17)/18:3(6Z,9Z,12Z)); PC(20:4(5Z,8Z,11Z,14Z)-OH(17)/18:3(9Z,12Z,15Z)); PC(20:4(5Z,8Z,11Z,14Z)-OH(17)/18:4(6Z,9Z,12Z,15Z)); PC(20:4(5Z,8Z,11Z,14Z)-OH(17)/20:0); PC(20:4(5Z,8Z,11Z,14Z)-OH(17)/20:1(11Z)); PC(20:4(5Z,8Z,11Z,14Z)-OH(17)/20:2(11Z,14Z)); PC(20:4(5Z,8Z,11Z,14Z)-OH(17)/20:3(5Z,8Z,11Z)); PC(20:4(5Z,8Z,11Z,14Z)-OH(17)/20:3(8Z,11Z,14Z)); PC(20:4(5Z,8Z,11Z,14Z)-OH(17)/20:4(5Z,8Z,11Z,14Z)); PC(20:4(5Z,8Z,11Z,14Z)-OH(17)/20:4(8Z,11Z,14Z,17Z)); PC(20:4(5Z,8Z,11Z,14Z)-OH(17)/20:5(5Z,8Z,11Z,14Z,17Z)); PC(20:4(5Z,8Z,11Z,14Z)-OH(17)/22:0); PC(20:4(5Z,8Z,11Z,14Z)-OH(17)/22:1(13Z)); PC(20:4(5Z,8Z,11Z,14Z)-OH(17)/22:2(13Z,16Z)); PC(20:4(5Z,8Z,11Z,14Z)-OH(17)/22:3(10Z,13Z,16Z)); PC(20:4(5Z,8Z,11Z,14Z)-OH(17)/22:4(7Z,10Z,13Z,16Z)); PC(20:4(5Z,8Z,11Z,14Z)-OH(17)/22:5(4Z,7Z,10Z,13Z,16Z)); PC(20:4(5Z,8Z,11Z,14Z)-OH(17)/22:5(7Z,10Z,13Z,16Z,19Z)); PC(20:4(5Z,8Z,11Z,14Z)-OH(17)/22:6(4Z,7Z,10Z,13Z,16Z,19Z)); PC(20:4(5Z,8Z,11Z,14Z)-OH(17)/24:0); PC(20:4(5Z,8Z,11Z,14Z)-OH(17)/24:1(15Z)); PC(20:4(5Z,8Z,11Z,14Z)-OH(17)/2:0); PC(20:4(5Z,8Z,11Z,14Z)-OH(17)/DiMe(11,3)); PC(20:4(5Z,8Z,11Z,14Z)-OH(17)/DiMe(11,5)); PC(20:4(5Z,8Z,11Z,14Z)-OH(17)/DiMe(13,5)); PC(20:4(5Z,8Z,11Z,14Z)-OH(17)/DiMe(9,3)); PC(20:4(5Z,8Z,11Z,14Z)-OH(17)/DiMe(9,5)); PC(20:4(5Z,8Z,11Z,14Z)-OH(17)/P-16:0); PC(20:4(5Z,8Z,11Z,14Z)-OH(17)/P-18:0)